A KEGG organism pathway
Organism: Bacillus sp. WR11 (Prokaryotes > Bacteria > Bacilli > Bacillus)
Genes are placed on KEGG's reference pathway by orthology. The organism may not use every step.
Only part of this genome's gene assignments is listed here. (part 1 of 3)

[Reaction sequence 1 (genes listed for only part of it)]
1. Acetyl-[acyl-carrier protein] + Malonyl-[acyl-carrier protein] <=> Acetoacetyl-[acp]. Acetyl-[acyl-carrier protein] + Malonyl-[acyl-carrier protein] <=> Acetoacetyl-[acp] + CO2 + Acyl-carrier protein (R04355, EC 2.3.1.179). Catalysed by 3-oxoacyl-[acyl-carrier-protein] synthase II: fabF (D9C22_06050).
2. Acetoacetyl-[acp] <=> (3R)-3-Hydroxybutanoyl-[acyl-carrier protein]. (3R)-3-Hydroxybutanoyl-[acyl-carrier protein] + NADP+ <=> Acetoacetyl-[acp] + NADPH + H+ (R04533, EC 1.1.1.100). Catalysed by 3-oxoacyl-[acyl-carrier protein] reductase: D9C22_08510.
3. (3R)-3-Hydroxybutanoyl-[acyl-carrier protein] <=> But-2-enoyl-[acyl-carrier protein]. Reaction R04428.
4. But-2-enoyl-[acyl-carrier protein] <=> Butyryl-[acp]. Butyryl-[acp] + NAD+ <=> But-2-enoyl-[acyl-carrier protein] + NADH + H+ (R04429, EC 1.3.1.9). Catalysed by enoyl-[acyl-carrier protein] reductase I: fabI (D9C22_06260). Alternatively: Butyryl-[acp] + NADP+ <=> But-2-enoyl-[acyl-carrier protein] + NADPH + H+ (R04430, EC 1.3.1.10, 1.3.1.104). Catalysed by enoyl-[acyl-carrier protein] reductase I: fabI; enoyl-[acyl-carrier protein] reductase III: fabL (D9C22_04550).
5. Butyryl-[acp] + Malonyl-[acyl-carrier protein] <=> 3-Oxohexanoyl-[acp]. Butyryl-[acp] + Malonyl-[acyl-carrier protein] <=> 3-Oxohexanoyl-[acp] + CO2 + Acyl-carrier protein (R04952, EC 2.3.1.179). Catalysed by 3-oxoacyl-[acyl-carrier-protein] synthase II: fabF.
6. 3-Oxohexanoyl-[acp] <=> (3R)-3-Hydroxyhexanoyl-[acyl-carrier protein]. (3R)-3-Hydroxyhexanoyl-[acyl-carrier protein] + NADP+ <=> 3-Oxohexanoyl-[acp] + NADPH + H+ (R04953, EC 1.1.1.100). Catalysed by 3-oxoacyl-[acyl-carrier protein] reductase: D9C22_08510.
7. (3R)-3-Hydroxyhexanoyl-[acyl-carrier protein] <=> trans-Hex-2-enoyl-[acp]. Reaction R04954.
8. trans-Hex-2-enoyl-[acp] <=> Hexanoyl-[acp]. Hexanoyl-[acp] + NAD+ <=> trans-Hex-2-enoyl-[acp] + NADH + H+ (R04955, EC 1.3.1.9). Catalysed by enoyl-[acyl-carrier protein] reductase I: fabI. Alternatively: Hexanoyl-[acp] + NADP+ <=> trans-Hex-2-enoyl-[acp] + NADPH + H+ (R04956, EC 1.3.1.10, 1.3.1.104). Catalysed by enoyl-[acyl-carrier protein] reductase I: fabI; enoyl-[acyl-carrier protein] reductase III: fabL.
9. Hexanoyl-[acp] + Malonyl-[acyl-carrier protein] <=> 3-Oxooctanoyl-[acp]. Hexanoyl-[acp] + Malonyl-[acyl-carrier protein] <=> 3-Oxooctanoyl-[acp] + CO2 + Acyl-carrier protein (R04957, EC 2.3.1.179). Catalysed by 3-oxoacyl-[acyl-carrier-protein] synthase II: fabF.
10. 3-Oxooctanoyl-[acp] <=> (3R)-3-Hydroxyoctanoyl-[acyl-carrier protein]. (3R)-3-Hydroxyoctanoyl-[acyl-carrier protein] + NADP+ <=> 3-Oxooctanoyl-[acp] + NADPH + H+ (R04536, EC 1.1.1.100). Catalysed by 3-oxoacyl-[acyl-carrier protein] reductase: D9C22_08510.
11. (3R)-3-Hydroxyoctanoyl-[acyl-carrier protein] <=> trans-Oct-2-enoyl-[acp]. Reaction R04537.
12. trans-Oct-2-enoyl-[acp] <=> Octanoyl-[acp]. Octanoyl-[acp] + NAD+ <=> trans-Oct-2-enoyl-[acp] + NADH + H+ (R04958, EC 1.3.1.9). Catalysed by enoyl-[acyl-carrier protein] reductase I: fabI. Alternatively: Octanoyl-[acp] + NADP+ <=> trans-Oct-2-enoyl-[acp] + NADPH + H+ (R04959, EC 1.3.1.10, 1.3.1.104). Catalysed by enoyl-[acyl-carrier protein] reductase I: fabI; enoyl-[acyl-carrier protein] reductase III: fabL.
13. Octanoyl-[acp] + Malonyl-[acyl-carrier protein] <=> 3-Oxodecanoyl-[acp]. Octanoyl-[acp] + Malonyl-[acyl-carrier protein] <=> 3-Oxodecanoyl-[acp] + CO2 + Acyl-carrier protein (R04960, EC 2.3.1.179). Catalysed by 3-oxoacyl-[acyl-carrier-protein] synthase II: fabF.
14. 3-Oxodecanoyl-[acp] <=> (3R)-3-Hydroxydecanoyl-[acyl-carrier protein]. (3R)-3-Hydroxydecanoyl-[acyl-carrier protein] + NADP+ <=> 3-Oxodecanoyl-[acp] + NADPH (R04534, EC 1.1.1.100). Catalysed by 3-oxoacyl-[acyl-carrier protein] reductase: D9C22_08510.
15. (3R)-3-Hydroxydecanoyl-[acyl-carrier protein] <=> trans-Dec-2-enoyl-[acp]. Reaction R04535.
16. trans-Dec-2-enoyl-[acp] <=> Decanoyl-[acp]. Decanoyl-[acp] + NAD+ <=> trans-Dec-2-enoyl-[acp] + NADH + H+ (R04961, EC 1.3.1.9). Catalysed by enoyl-[acyl-carrier protein] reductase I: fabI. Alternatively: Decanoyl-[acp] + NADP+ <=> trans-Dec-2-enoyl-[acp] + NADPH + H+ (R04962, EC 1.3.1.10, 1.3.1.104). Catalysed by enoyl-[acyl-carrier protein] reductase I: fabI; enoyl-[acyl-carrier protein] reductase III: fabL.
17. Decanoyl-[acp] + Malonyl-[acyl-carrier protein] <=> 3-Oxododecanoyl-[acp]. Decanoyl-[acp] + Malonyl-[acyl-carrier protein] <=> 3-Oxododecanoyl-[acp] + CO2 + Acyl-carrier protein (R04963, EC 2.3.1.179). Catalysed by 3-oxoacyl-[acyl-carrier-protein] synthase II: fabF.
18. 3-Oxododecanoyl-[acp] <=> (3R)-3-Hydroxydodecanoyl-[acyl-carrier protein]. (3R)-3-Hydroxydodecanoyl-[acyl-carrier protein] + NADP+ <=> 3-Oxododecanoyl-[acp] + NADPH + H+ (R04964, EC 1.1.1.100). Catalysed by 3-oxoacyl-[acyl-carrier protein] reductase: D9C22_08510.
19. (3R)-3-Hydroxydodecanoyl-[acyl-carrier protein] <=> trans-Dodec-2-enoyl-[acp]. Reaction R04965.
20. trans-Dodec-2-enoyl-[acp] <=> Dodecanoyl-[acyl-carrier protein]. Dodecanoyl-[acyl-carrier protein] + NAD+ <=> trans-Dodec-2-enoyl-[acp] + NADH + H+ (R04724, EC 1.3.1.9). Catalysed by enoyl-[acyl-carrier protein] reductase I: fabI. Alternatively: Dodecanoyl-[acyl-carrier protein] + NADP+ <=> trans-Dodec-2-enoyl-[acp] + NADPH + H+ (R04725, EC 1.3.1.10, 1.3.1.104). Catalysed by enoyl-[acyl-carrier protein] reductase I: fabI; enoyl-[acyl-carrier protein] reductase III: fabL.
21. Dodecanoyl-[acyl-carrier protein] + Malonyl-[acyl-carrier protein] <=> 3-Oxotetradecanoyl-[acp]. Dodecanoyl-[acyl-carrier protein] + Malonyl-[acyl-carrier protein] <=> 3-Oxotetradecanoyl-[acp] + CO2 + Acyl-carrier protein (R04726, EC 2.3.1.179). Catalysed by 3-oxoacyl-[acyl-carrier-protein] synthase II: fabF.
22. 3-Oxotetradecanoyl-[acp] <=> (3R)-3-Hydroxytetradecanoyl-[acyl-carrier protein]. (3R)-3-Hydroxytetradecanoyl-[acyl-carrier protein] + NADP+ <=> 3-Oxotetradecanoyl-[acp] + NADPH + H+ (R04566, EC 1.1.1.100). Catalysed by 3-oxoacyl-[acyl-carrier protein] reductase: D9C22_08510.
23. (3R)-3-Hydroxytetradecanoyl-[acyl-carrier protein] <=> trans-Tetradec-2-enoyl-[acp]. Reaction R04568.
24. trans-Tetradec-2-enoyl-[acp] <=> Tetradecanoyl-[acp]. Tetradecanoyl-[acp] + NAD+ <=> trans-Tetradec-2-enoyl-[acp] + NADH + H+ (R04966, EC 1.3.1.9). Catalysed by enoyl-[acyl-carrier protein] reductase I: fabI. Alternatively: Tetradecanoyl-[acp] + NADP+ <=> trans-Tetradec-2-enoyl-[acp] + NADPH + H+ (R04967, EC 1.3.1.10, 1.3.1.104). Catalysed by enoyl-[acyl-carrier protein] reductase I: fabI; enoyl-[acyl-carrier protein] reductase III: fabL.
25. Tetradecanoyl-[acp] + Malonyl-[acyl-carrier protein] <=> 3-Oxohexadecanoyl-[acp]. Tetradecanoyl-[acp] + Malonyl-[acyl-carrier protein] <=> 3-Oxohexadecanoyl-[acp] + CO2 + Acyl-carrier protein (R04968, EC 2.3.1.179). Catalysed by 3-oxoacyl-[acyl-carrier-protein] synthase II: fabF.
26. 3-Oxohexadecanoyl-[acp] <=> (3R)-3-Hydroxypalmitoyl-[acyl-carrier protein]. (3R)-3-Hydroxypalmitoyl-[acyl-carrier protein] + NADP+ <=> 3-Oxohexadecanoyl-[acp] + NADPH + H+ (R04543, EC 1.1.1.100). Catalysed by 3-oxoacyl-[acyl-carrier protein] reductase: D9C22_08510.
27. (3R)-3-Hydroxypalmitoyl-[acyl-carrier protein] <=> trans-Hexadec-2-enoyl-[acp]. Reaction R04544.
28. trans-Hexadec-2-enoyl-[acp] <=> Hexadecanoyl-[acp]. Hexadecanoyl-[acp] + NAD+ <=> trans-Hexadec-2-enoyl-[acp] + NADH + H+ (R04969, EC 1.3.1.9). Catalysed by enoyl-[acyl-carrier protein] reductase I: fabI. Alternatively: Hexadecanoyl-[acp] + NADP+ <=> trans-Hexadec-2-enoyl-[acp] + NADPH + H+ (R04970, EC 1.3.1.10, 1.3.1.104). Catalysed by enoyl-[acyl-carrier protein] reductase I: fabI; enoyl-[acyl-carrier protein] reductase III: fabL.

[Reaction sequence 2]
1. Pyruvate <=> (S)-2-Acetolactate. (S)-2-Acetolactate + CO2 <=> 2 Pyruvate (R00226, EC 2.2.1.6). Catalysed by acetolactate synthase I/III small subunit: ilvN (D9C22_15140).
2. (S)-2-Acetolactate <=> 3-Hydroxy-3-methyl-2-oxobutanoic acid (R05071, EC 1.1.1.86). Catalysed by ketol-acid reductoisomerase: ilvC (D9C22_15135).
3. 3-Hydroxy-3-methyl-2-oxobutanoic acid => (R)-2,3-Dihydroxy-3-methylbutanoate. (R)-2,3-Dihydroxy-3-methylbutanoate + NADP+ <=> 3-Hydroxy-3-methyl-2-oxobutanoic acid + NADPH + H+ (R04440, EC 1.1.1.86). Catalysed by ketol-acid reductoisomerase: ilvC.
- Alternative to steps 2-3: (S)-2-Acetolactate => (R)-2,3-Dihydroxy-3-methylbutanoate. (R)-2,3-Dihydroxy-3-methylbutanoate + NADP+ <=> (S)-2-Acetolactate + NADPH + H+ (R04439, EC 1.1.1.86). Catalysed by ketol-acid reductoisomerase: ilvC.
4. (R)-2,3-Dihydroxy-3-methylbutanoate <=> 3-Methyl-2-oxobutanoic acid. (R)-2,3-Dihydroxy-3-methylbutanoate <=> 3-Methyl-2-oxobutanoic acid + H2O (R04441, EC 4.2.1.9). Catalysed by dihydroxy-acid dehydratase: ilvD (D9C22_11685).
5. 3-Methyl-2-oxobutanoic acid <=> L-Valine. L-Valine + 2-Oxoglutarate <=> 3-Methyl-2-oxobutanoic acid + L-Glutamate (R01214, EC 2.6.1.42). Catalysed by branched-chain amino acid aminotransferase: D9C22_20725.
6. New starting compound: 2-Oxobutanoate <=> (S)-2-Aceto-2-hydroxybutanoate. Pyruvate + 2-Oxobutanoate <=> (S)-2-Aceto-2-hydroxybutanoate + CO2 (R08648, EC 2.2.1.6). Catalysed by acetolactate synthase I/III small subunit: ilvN.
7. (S)-2-Aceto-2-hydroxybutanoate <=> (R)-3-Hydroxy-3-methyl-2-oxopentanoate (R05069, EC 1.1.1.86). Catalysed by ketol-acid reductoisomerase: ilvC.
8. (R)-3-Hydroxy-3-methyl-2-oxopentanoate => (R)-2,3-Dihydroxy-3-methylpentanoate. (R)-2,3-Dihydroxy-3-methylpentanoate + NADP+ <=> (R)-3-Hydroxy-3-methyl-2-oxopentanoate + NADPH + H+ (R05068, EC 1.1.1.86). Catalysed by ketol-acid reductoisomerase: ilvC.
9. (R)-2,3-Dihydroxy-3-methylpentanoate <=> (S)-3-Methyl-2-oxopentanoic acid. (R)-2,3-Dihydroxy-3-methylpentanoate <=> (S)-3-Methyl-2-oxopentanoic acid + H2O (R05070, EC 4.2.1.9). Catalysed by dihydroxy-acid dehydratase: ilvD.
10. (S)-3-Methyl-2-oxopentanoic acid <=> L-Isoleucine. L-Isoleucine + 2-Oxoglutarate <=> (S)-3-Methyl-2-oxopentanoic acid + L-Glutamate (R02199, EC 2.6.1.42). Catalysed by branched-chain amino acid aminotransferase: D9C22_20725.

[Reaction sequence 3]
1. GTP <=> Formamidopyrimidine nucleoside triphosphate. GTP + H2O <=> Formamidopyrimidine nucleoside triphosphate (R00428, EC 3.5.4.16). Catalysed by GTP cyclohydrolase IA: folE (D9C22_12170).
2. Formamidopyrimidine nucleoside triphosphate <=> 2,5-Diaminopyrimidine nucleoside triphosphate. Formamidopyrimidine nucleoside triphosphate + H2O <=> 2,5-Diaminopyrimidine nucleoside triphosphate + Formate (R05046, EC 3.5.4.16). Catalysed by GTP cyclohydrolase IA: folE.
3. 2,5-Diaminopyrimidine nucleoside triphosphate <=> 2,5-Diamino-6-(5'-triphosphoryl-3',4'-trihydroxy-2'-oxopentyl)-amino-4-oxopyrimidine (R05048, EC 3.5.4.16). Catalysed by GTP cyclohydrolase IA: folE.
4. 2,5-Diamino-6-(5'-triphosphoryl-3',4'-trihydroxy-2'-oxopentyl)-amino-4-oxopyrimidine <=> 7,8-Dihydroneopterin 3'-triphosphate. 7,8-Dihydroneopterin 3'-triphosphate + H2O <=> 2,5-Diamino-6-(5'-triphosphoryl-3',4'-trihydroxy-2'-oxopentyl)-amino-4-oxopyrimidine (R04639, EC 3.5.4.16). Catalysed by GTP cyclohydrolase IA: folE.
5. 7,8-Dihydroneopterin 3'-triphosphate <=> 6-Carboxy-5,6,7,8-tetrahydropterin. 7,8-Dihydroneopterin 3'-triphosphate + H2O <=> 6-Carboxy-5,6,7,8-tetrahydropterin + Acetaldehyde + Triphosphate (R09959, EC 4.1.2.50). Catalysed by 6-pyruvoyltetrahydropterin/6-carboxytetrahydropterin synthase: queD (D9C22_07390).
6. 6-Carboxy-5,6,7,8-tetrahydropterin <=> 7-Carboxy-7-carbaguanine. 6-Carboxy-5,6,7,8-tetrahydropterin <=> 7-Carboxy-7-carbaguanine + Ammonia (R10002, EC 4.3.99.3). Catalysed by 7-carboxy-7-deazaguanine synthase: queE (D9C22_07395).
7. 7-Carboxy-7-carbaguanine <=> 7-Cyano-7-carbaguanine. 2 ATP + Ammonia + 7-Carboxy-7-carbaguanine <=> 2 AMP + 2 Diphosphate + 7-Cyano-7-carbaguanine (R09978, EC 6.3.4.20). Catalysed by 7-cyano-7-deazaguanine synthase: queC (D9C22_07385).
8. 7-Cyano-7-carbaguanine <=> 7-Aminomethyl-7-carbaguanine. 7-Aminomethyl-7-carbaguanine + 2 NADP+ <=> 7-Cyano-7-carbaguanine + 2 NADPH + 2 H+ (R07605, EC 1.7.1.13). Catalysed by 7-cyano-7-deazaguanine reductase: queF (D9C22_07400).

[Reaction sequence 4 (genes listed for only part of it)]
1. 5-Phospho-alpha-D-ribose 1-diphosphate + L-Glutamine <=> 5-Phosphoribosylamine. Reaction R01072.
2. 5-Phosphoribosylamine <=> 5'-Phosphoribosylglycinamide. Reaction R04144.
3. 5'-Phosphoribosylglycinamide <=> 5'-Phosphoribosyl-N-formylglycinamide. 10-Formyltetrahydrofolate + 5'-Phosphoribosylglycinamide <=> Tetrahydrofolate + 5'-Phosphoribosyl-N-formylglycinamide (R04325, EC 2.1.2.2). Catalysed by phosphoribosylglycinamide formyltransferase 1: purN (D9C22_03535).
4. 5'-Phosphoribosyl-N-formylglycinamide <=> 2-(Formamido)-N1-(5'-phosphoribosyl)acetamidine. ATP + 5'-Phosphoribosyl-N-formylglycinamide + L-Glutamine + H2O <=> ADP + Orthophosphate + 2-(Formamido)-N1-(5'-phosphoribosyl)acetamidine + L-Glutamate (R04463, EC 6.3.5.3). Catalysed by phosphoribosylformylglycinamidine synthase subunit PurQ / glutaminase: purQ (D9C22_03515); phosphoribosylformylglycinamidine synthase subunit PurL: purL (D9C22_03520).
5. 2-(Formamido)-N1-(5'-phosphoribosyl)acetamidine <=> Aminoimidazole ribotide. Reaction R04208.
6. Aminoimidazole ribotide <=> 5-Carboxyamino-1-(5-phospho-D-ribosyl)imidazole. ATP + Aminoimidazole ribotide + HCO3- <=> ADP + Orthophosphate + 5-Carboxyamino-1-(5-phospho-D-ribosyl)imidazole (R07404, EC 6.3.4.18). Catalysed by 5-(carboxyamino)imidazole ribonucleotide synthase: purK (D9C22_03495).
7. 5-Carboxyamino-1-(5-phospho-D-ribosyl)imidazole <=> 1-(5-Phospho-D-ribosyl)-5-amino-4-imidazolecarboxylate. Reaction R07405.
8. 1-(5-Phospho-D-ribosyl)-5-amino-4-imidazolecarboxylate <=> 1-(5'-Phosphoribosyl)-5-amino-4-(N-succinocarboxamide)-imidazole. Reaction R04591.
9. 1-(5'-Phosphoribosyl)-5-amino-4-(N-succinocarboxamide)-imidazole <=> 1-(5'-Phosphoribosyl)-5-amino-4-imidazolecarboxamide. 1-(5'-Phosphoribosyl)-5-amino-4-(N-succinocarboxamide)-imidazole <=> Fumarate + 1-(5'-Phosphoribosyl)-5-amino-4-imidazolecarboxamide (R04559, EC 4.3.2.2). Catalysed by adenylosuccinate lyase: purB (D9C22_03500).
10. 1-(5'-Phosphoribosyl)-5-amino-4-imidazolecarboxamide <=> 1-(5'-Phosphoribosyl)-5-formamido-4-imidazolecarboxamide. 10-Formyltetrahydrofolate + 1-(5'-Phosphoribosyl)-5-amino-4-imidazolecarboxamide <=> Tetrahydrofolate + 1-(5'-Phosphoribosyl)-5-formamido-4-imidazolecarboxamide (R04560, EC 2.1.2.3). Catalysed by phosphoribosylaminoimidazolecarboxamide formyltransferase / IMP cyclohydrolase: purH (D9C22_03540).
11. 1-(5'-Phosphoribosyl)-5-formamido-4-imidazolecarboxamide <=> IMP. IMP + H2O <=> 1-(5'-Phosphoribosyl)-5-formamido-4-imidazolecarboxamide (R01127, EC 3.5.4.10). Catalysed by phosphoribosylaminoimidazolecarboxamide formyltransferase / IMP cyclohydrolase: purH.

[Reaction sequence 5 (genes listed for only part of it)]
1. 5-Phospho-alpha-D-ribose 1-diphosphate <=> 1-(5-Phospho-D-ribosyl)-ATP. 1-(5-Phospho-D-ribosyl)-ATP + Diphosphate <=> ATP + 5-Phospho-alpha-D-ribose 1-diphosphate (R01071, EC 2.4.2.17). Catalysed by ATP phosphoribosyltransferase regulatory subunit: D9C22_18750.
2. 1-(5-Phospho-D-ribosyl)-ATP <=> Phosphoribosyl-AMP. Reaction R04035.
3. Phosphoribosyl-AMP <=> 5-(5-Phospho-D-ribosylaminoformimino)-1-(5-phosphoribosyl)-imidazole-4-carboxamide. Reaction R04037.
4. 5-(5-Phospho-D-ribosylaminoformimino)-1-(5-phosphoribosyl)-imidazole-4-carboxamide <=> N-(5'-Phospho-D-1'-ribulosylformimino)-5-amino-1-(5''-phospho-D-ribosyl)-4-imidazolecarboxamide. Reaction R04640.
5. N-(5'-Phospho-D-1'-ribulosylformimino)-5-amino-1-(5''-phospho-D-ribosyl)-4-imidazolecarboxamide <=> D-erythro-1-(Imidazol-4-yl)glycerol 3-phosphate. N-(5'-Phospho-D-1'-ribulosylformimino)-5-amino-1-(5''-phospho-D-ribosyl)-4-imidazolecarboxamide + L-Glutamine <=> D-erythro-1-(Imidazol-4-yl)glycerol 3-phosphate + 1-(5'-Phosphoribosyl)-5-amino-4-imidazolecarboxamide + L-Glutamate (R04558, EC 4.3.2.10). Catalysed by imidazole glycerol-phosphate synthase subunit HisF: hisF (D9C22_18720); imidazole glycerol-phosphate synthase subunit HisH: hisH (D9C22_18730).
6. D-erythro-1-(Imidazol-4-yl)glycerol 3-phosphate <=> 3-(Imidazol-4-yl)-2-oxopropyl phosphate. Reaction R03457.
7. 3-(Imidazol-4-yl)-2-oxopropyl phosphate <=> L-Histidinol phosphate. Reaction R03243.
8. L-Histidinol phosphate <=> L-Histidinol. L-Histidinol phosphate + H2O <=> L-Histidinol + Orthophosphate (R03013, EC 3.1.3.15). Catalysed by histidinol-phosphatase (PHP family): D9C22_15830.
9. L-Histidinol <=> L-Histidinal. L-Histidinol + NAD+ <=> L-Histidinal + NADH + H+ (R03012, EC 1.1.1.23). Catalysed by histidinol dehydrogenase: hisD (D9C22_18740).
10. L-Histidinal <=> L-Histidine. L-Histidinal + H2O + NAD+ <=> L-Histidine + NADH + H+ (R01163, EC 1.1.1.23). Catalysed by histidinol dehydrogenase: hisD.

[Reaction sequence 6 (genes listed for only part of it)]
1. 2-Oxoglutarate + Enzyme N6-(lipoyl)lysine => [Dihydrolipoyllysine-residue succinyltransferase] S-succinyldihydrolipoyllysine. Reaction R00621 then R03316 or R01700.
2. [Dihydrolipoyllysine-residue succinyltransferase] S-succinyldihydrolipoyllysine => Succinyl-CoA + Enzyme N6-(dihydrolipoyl)lysine. Succinyl-CoA + Enzyme N6-(dihydrolipoyl)lysine <=> CoA + [Dihydrolipoyllysine-residue succinyltransferase] S-succinyldihydrolipoyllysine (R02570, EC 2.3.1.61). Catalysed by 2-oxoglutarate dehydrogenase E2 component (dihydrolipoamide succinyltransferase): odhB (D9C22_10405).
3. Enzyme N6-(dihydrolipoyl)lysine <=> Enzyme N6-(lipoyl)lysine. Enzyme N6-(dihydrolipoyl)lysine + NAD+ <=> Enzyme N6-(lipoyl)lysine + NADH + H+ (R07618, EC 1.8.1.4). Catalysed by dihydrolipoyl dehydrogenase: lpdA (D9C22_04295), lpdA (D9C22_07850), lpdA (D9C22_12820).
4. Succinyl-CoA <=> Succinate. ATP + Succinate + CoA <=> ADP + Orthophosphate + Succinyl-CoA (R00405, EC 6.2.1.5). Catalysed by succinyl-CoA synthetase alpha subunit: sucD (D9C22_08605).
5. Succinate <=> Fumarate. Quinone + Succinate <=> Hydroquinone + Fumarate (R02164, EC 1.3.5.1). Catalysed by succinate dehydrogenase flavoprotein subunit: sdhA (D9C22_15215); succinate dehydrogenase iron-sulfur subunit: sdhB (D9C22_15210).
6. Fumarate <=> (S)-Malate. (S)-Malate <=> Fumarate + H2O (R01082, EC 4.2.1.2). Catalysed by fumarate hydratase, class II: fumC (D9C22_17720).
7. (S)-Malate <=> Oxaloacetate. (S)-Malate + NAD+ <=> Oxaloacetate + NADH + H+ (R00342, EC 1.1.1.37). Catalysed by malate dehydrogenase: mdh (D9C22_15565).

[Reaction sequence 7 (genes listed for only part of it)]
1. Oxaloacetate + Propanoyl-CoA <=> 2-Methylcitrate. 2-Methylcitrate + CoA <=> Propanoyl-CoA + Oxaloacetate + H2O (R00931, EC 2.3.3.5). Catalysed by 2-methylcitrate synthase: D9C22_15575.
2. 2-Methylcitrate <=> 2-Methyl-trans-aconitate. Reaction R11263.
3. 2-Methyl-trans-aconitate <=> (Z)-But-2-ene-1,2,3-tricarboxylate. Reaction R11264.
4. (Z)-But-2-ene-1,2,3-tricarboxylate <=> (2S,3R)-3-Hydroxybutane-1,2,3-tricarboxylate. Reaction R04425.
5. (2S,3R)-3-Hydroxybutane-1,2,3-tricarboxylate <=> Succinate. (2S,3R)-3-Hydroxybutane-1,2,3-tricarboxylate <=> Pyruvate + Succinate (R00409, EC 4.1.3.30). Catalysed by methylisocitrate lyase: prpB (D9C22_12850).
6. Succinate <=> Fumarate. Reaction R02164 (sdhA, sdhB), as in step 5 of reaction sequence 6.
7. Fumarate <=> (S)-Malate. Reaction R01082 (fumC), as in step 6 of reaction sequence 6.
8. (S)-Malate <=> Oxaloacetate. Reaction R00342 (mdh), as in step 7 of reaction sequence 6.

[Reaction sequence 8]
1. Sulfate <=> Adenylyl sulfate. ATP + Sulfate <=> Diphosphate + Adenylyl sulfate (R00529, EC 2.7.7.4). Catalysed by sulfate adenylyltransferase: sat (D9C22_05830), sat (D9C22_08350).
2. Adenylyl sulfate <=> 3'-Phosphoadenylyl sulfate. ATP + Adenylyl sulfate <=> ADP + 3'-Phosphoadenylyl sulfate (R00509, EC 2.7.1.25). Catalysed by adenylylsulfate kinase: cysC (D9C22_05825), cysC (D9C22_08355).
3. 3'-Phosphoadenylyl sulfate <=> Sulfite. Thioredoxin + 3'-Phosphoadenylyl sulfate <=> Thioredoxin disulfide + Sulfite + Adenosine 3',5'-bisphosphate (R02021, EC 1.8.4.8). Catalysed by phosphoadenosine phosphosulfate reductase: D9C22_05835, D9C22_08340.
4. Sulfite <=> Hydrogen sulfide. Hydrogen sulfide + 3 NADP+ + 3 H2O <=> Sulfite + 3 NADPH + 3 H+ (R00858, EC 1.8.1.2). Catalysed by sulfite reductase (NADPH) hemoprotein beta-component: cysI (D9C22_17940).

[Reaction sequence 9]
1. 3-Methyl-2-oxobutanoic acid + Acetyl-CoA <=> alpha-Isopropylmalate. alpha-Isopropylmalate + CoA <=> Acetyl-CoA + 3-Methyl-2-oxobutanoic acid + H2O (R01213, EC 2.3.3.13). Catalysed by 2-isopropylmalate synthase: D9C22_15130.
2. alpha-Isopropylmalate => (2R,3S)-3-Isopropylmalate. alpha-Isopropylmalate <=> 2-Isopropylmaleate + H2O (R03968, EC 4.2.1.33). Catalysed by 3-isopropylmalate/(R)-2-methylmalate dehydratase large subunit: leuC (D9C22_15120); 3-isopropylmalate/(R)-2-methylmalate dehydratase small subunit: leuD (D9C22_15115). Then: (2R,3S)-3-Isopropylmalate <=> 2-Isopropylmaleate + H2O (R04001, EC 4.2.1.33). Catalysed by 3-isopropylmalate/(R)-2-methylmalate dehydratase large subunit: leuC; 3-isopropylmalate/(R)-2-methylmalate dehydratase small subunit: leuD.
3. (2R,3S)-3-Isopropylmalate <=> 4-Methyl-2-oxopentanoate. (2R,3S)-3-Isopropylmalate + NAD+ <=> (2S)-2-Isopropyl-3-oxosuccinate + NADH + H+ (R04426, EC 1.1.1.85). Catalysed by 3-isopropylmalate dehydrogenase: leuB (D9C22_15125). Then: 4-Methyl-2-oxopentanoate + CO2 <=> (2S)-2-Isopropyl-3-oxosuccinate (R01652). Non-enzymatic.

[Reaction sequence 10 (genes listed for only part of it)]
1. Pimeloyl-[acyl-carrier protein] <=> 8-Amino-7-oxononanoate. Pimeloyl-[acyl-carrier protein] + L-Alanine <=> 8-Amino-7-oxononanoate + Acyl-carrier protein + CO2 (R10124, EC 2.3.1.47). Catalysed by 8-amino-7-oxononanoate synthase: bioF (D9C22_16125).
2. New starting compound: Pimeloyl-CoA <=> 8-Amino-7-oxononanoate. Pimeloyl-CoA + L-Alanine <=> 8-Amino-7-oxononanoate + CoA + CO2 (R03210, EC 2.3.1.47). Catalysed by 8-amino-7-oxononanoate synthase: bioF.
3. 8-Amino-7-oxononanoate <=> 7,8-Diaminononanoate. Reaction R03231.
4. 7,8-Diaminononanoate <=> Dethiobiotin. ATP + 7,8-Diaminononanoate + CO2 <=> ADP + Orthophosphate + Dethiobiotin (R03182, EC 6.3.3.3). Catalysed by dethiobiotin synthetase: bioD (D9C22_16120).
5. Dethiobiotin <=> Biotin. Reaction R01078.

[Reaction sequence 11 (genes listed for only part of it)]
1. IMP <=> N6-(1,2-Dicarboxyethyl)-AMP. GTP + IMP + L-Aspartate <=> GDP + Orthophosphate + N6-(1,2-Dicarboxyethyl)-AMP (R01135, EC 6.3.4.4). Catalysed by adenylosuccinate synthase: purA (D9C22_21730).
2. N6-(1,2-Dicarboxyethyl)-AMP <=> AMP. N6-(1,2-Dicarboxyethyl)-AMP <=> Fumarate + AMP (R01083, EC 4.3.2.2). Catalysed by adenylosuccinate lyase: purB.
3. AMP => ADP. Reaction R00127 or R00333.
4. ADP <=> ATP. Reaction R00331.

[Reaction sequence 12 (genes listed for only part of it)]
1. D-Ribulose 5-phosphate + Formaldehyde <=> D-arabino-Hex-3-ulose 6-phosphate (R05338, EC 4.1.2.43). Catalysed by 3-hexulose-6-phosphate synthase: hxlA (D9C22_01975).
2. D-arabino-Hex-3-ulose 6-phosphate <=> D-Fructose 6-phosphate (R05339, EC 5.3.1.27). Catalysed by 6-phospho-3-hexuloisomerase: hxlB (D9C22_01970).
3. D-Fructose 6-phosphate <=> D-Fructose 1,6-bisphosphate. Reaction R00756.
4. D-Fructose 1,6-bisphosphate <=> D-Glyceraldehyde 3-phosphate. Reaction R01068.

[Reaction sequence 13 (genes listed for only part of it)]
1. D-Glucose 1-phosphate <=> dTDP-glucose. Reaction R02328.
2. dTDP-glucose <=> dTDP-4-oxo-6-deoxy-D-glucose. dTDP-glucose <=> dTDP-4-oxo-6-deoxy-D-glucose + H2O (R06513, EC 4.2.1.46). Catalysed by dTDP-glucose 4,6-dehydratase: rfbB (D9C22_20320).
3. dTDP-4-oxo-6-deoxy-D-glucose <=> dTDP-4-dehydro-beta-L-rhamnose. Reaction R06514.
4. dTDP-4-dehydro-beta-L-rhamnose <=> dTDP-L-rhamnose. dTDP-L-rhamnose + NADP+ <=> dTDP-4-dehydro-beta-L-rhamnose + NADPH + H+ (R02777, EC 1.1.1.133). Catalysed by dTDP-4-dehydrorhamnose reductase: rfbD (D9C22_20315).

[Reaction sequence 14 (genes listed for only part of it)]
1. D-Fructose 6-phosphate <=> D-Glucosamine 6-phosphate. Reaction R00768.
2. D-Glucosamine 6-phosphate <=> alpha-D-Glucosamine 1-phosphate. Reaction R02060.
3. alpha-D-Glucosamine 1-phosphate <=> N-Acetyl-alpha-D-glucosamine 1-phosphate. Acetyl-CoA + alpha-D-Glucosamine 1-phosphate <=> CoA + N-Acetyl-alpha-D-glucosamine 1-phosphate (R05332, EC 2.3.1.157). Catalysed by bifunctional UDP-N-acetylglucosamine pyrophosphorylase / glucosamine-1-phosphate N-acetyltransferase: glmU (D9C22_00310).
4. N-Acetyl-alpha-D-glucosamine 1-phosphate <=> UDP-N-acetyl-alpha-D-glucosamine. UTP + N-Acetyl-alpha-D-glucosamine 1-phosphate <=> Diphosphate + UDP-N-acetyl-alpha-D-glucosamine (R00416, EC 2.7.7.23). Catalysed by bifunctional UDP-N-acetylglucosamine pyrophosphorylase / glucosamine-1-phosphate N-acetyltransferase: glmU.

[Reaction sequence 15 (genes listed for only part of it)]
1. GTP <=> Formamidopyrimidine nucleoside triphosphate. Reaction R00428 (folE), as in step 1 of reaction sequence 3.
2. Formamidopyrimidine nucleoside triphosphate <=> 2,5-Diaminopyrimidine nucleoside triphosphate. Reaction R05046 (folE), as in step 2 of reaction sequence 3.
3. 2,5-Diaminopyrimidine nucleoside triphosphate <=> 2,5-Diamino-6-(5'-triphosphoryl-3',4'-trihydroxy-2'-oxopentyl)-amino-4-oxopyrimidine. Reaction R05048 (folE), as in step 3 of reaction sequence 3.
4. 2,5-Diamino-6-(5'-triphosphoryl-3',4'-trihydroxy-2'-oxopentyl)-amino-4-oxopyrimidine <=> 7,8-Dihydroneopterin 3'-triphosphate. Reaction R04639 (folE), as in step 4 of reaction sequence 3.
5. 7,8-Dihydroneopterin 3'-triphosphate <=> Dihydroneopterin phosphate. Reaction R04638.
6. Dihydroneopterin phosphate <=> 7,8-Dihydroneopterin. Reaction R04621.
- Alternative to steps 5-6: 7,8-Dihydroneopterin 3'-triphosphate <=> 7,8-Dihydroneopterin. 7,8-Dihydroneopterin 3'-triphosphate + 3 H2O <=> 7,8-Dihydroneopterin + 3 Orthophosphate (R04620, EC 3.1.3.1). Catalysed by alkaline phosphatase D: D9C22_01530.
7. 7,8-Dihydroneopterin <=> 6-(Hydroxymethyl)-7,8-dihydropterin. 7,8-Dihydroneopterin <=> Glycolaldehyde + 6-(Hydroxymethyl)-7,8-dihydropterin (R03504, EC 4.1.2.25). Catalysed by 7,8-dihydroneopterin aldolase/epimerase/oxygenase: folB (D9C22_00460).
8. 6-(Hydroxymethyl)-7,8-dihydropterin <=> 6-Hydroxymethyl-7,8-dihydropterin diphosphate. ATP + 6-(Hydroxymethyl)-7,8-dihydropterin <=> AMP + 6-Hydroxymethyl-7,8-dihydropterin diphosphate (R03503, EC 2.7.6.3). Catalysed by 2-amino-4-hydroxy-6-hydroxymethyldihydropteridine diphosphokinase: folK (D9C22_00465).
9. From the product of step 7: 6-(Hydroxymethyl)-7,8-dihydropterin <=> Dihydropteroate. 6-(Hydroxymethyl)-7,8-dihydropterin + 4-Aminobenzoate <=> Dihydropteroate + H2O (R03066, EC 2.5.1.15). Catalysed by dihydropteroate synthase: folP (D9C22_00455).
10. From the product of step 8: 6-Hydroxymethyl-7,8-dihydropterin diphosphate <=> Dihydropteroate. 6-Hydroxymethyl-7,8-dihydropterin diphosphate + 4-Aminobenzoate <=> Diphosphate + Dihydropteroate (R03067, EC 2.5.1.15). Catalysed by dihydropteroate synthase: folP.
11. Dihydropteroate <=> Dihydrofolate. Reaction R02237.
12. Dihydrofolate <=> Tetrahydrofolate. Reaction R00936 or R00939.

[Reaction sequence 16 (genes listed for only part of it)]
1. Malonyl-[acyl-carrier protein] <=> Malonyl-[acp] methyl ester. Reaction R09543.
2. Malonyl-[acp] methyl ester <=> 3-Ketoglutaryl-[acp] methyl ester. Malonyl-[acp] methyl ester + Malonyl-[acyl-carrier protein] <=> 3-Ketoglutaryl-[acp] methyl ester + CO2 + Acyl-carrier protein (R10115, EC 2.3.1.179). Catalysed by 3-oxoacyl-[acyl-carrier-protein] synthase II: fabF.
3. 3-Ketoglutaryl-[acp] methyl ester <=> 3-Hydroxyglutaryl-[acp] methyl ester. 3-Ketoglutaryl-[acp] methyl ester + NADPH + H+ <=> 3-Hydroxyglutaryl-[acp] methyl ester + NADP+ (R10116, EC 1.1.1.100). Catalysed by 3-oxoacyl-[acyl-carrier protein] reductase: D9C22_08510.
4. 3-Hydroxyglutaryl-[acp] methyl ester <=> Enoylglutaryl-[acp] methyl ester. Reaction R10117.
5. Enoylglutaryl-[acp] methyl ester <=> Glutaryl-[acp] methyl ester. Enoylglutaryl-[acp] methyl ester + NADPH + H+ <=> Glutaryl-[acp] methyl ester + NADP+ (R10118, EC 1.3.1.10). Catalysed by enoyl-[acyl-carrier protein] reductase I: fabI.
6. Glutaryl-[acp] methyl ester <=> 3-Ketopimeloyl-[acp] methyl ester. Glutaryl-[acp] methyl ester + Malonyl-[acyl-carrier protein] <=> 3-Ketopimeloyl-[acp] methyl ester + CO2 + Acyl-carrier protein (R10119, EC 2.3.1.179). Catalysed by 3-oxoacyl-[acyl-carrier-protein] synthase II: fabF.
7. 3-Ketopimeloyl-[acp] methyl ester <=> 3-Hydroxypimeloyl-[acp] methyl ester. 3-Ketopimeloyl-[acp] methyl ester + NADPH + H+ <=> 3-Hydroxypimeloyl-[acp] methyl ester + NADP+ (R10120, EC 1.1.1.100). Catalysed by 3-oxoacyl-[acyl-carrier protein] reductase: D9C22_08510.
8. 3-Hydroxypimeloyl-[acp] methyl ester <=> Enoylpimeloyl-[acp] methyl ester. Reaction R10121.
9. Enoylpimeloyl-[acp] methyl ester <=> Pimeloyl-[acyl-carrier protein] methyl ester. Enoylpimeloyl-[acp] methyl ester + NADPH + H+ <=> Pimeloyl-[acyl-carrier protein] methyl ester + NADP+ (R10122, EC 1.3.1.10). Catalysed by enoyl-[acyl-carrier protein] reductase I: fabI.
10. Pimeloyl-[acyl-carrier protein] methyl ester <=> Pimeloyl-[acyl-carrier protein]. Reaction R09725.

[Reaction sequence 17 (genes listed for only part of it)]
1. L-Aspartate <=> 4-Phospho-L-aspartate. Reaction R00480.
2. 4-Phospho-L-aspartate <=> L-Aspartate 4-semialdehyde. L-Aspartate 4-semialdehyde + Orthophosphate + NADP+ <=> 4-Phospho-L-aspartate + NADPH + H+ (R02291, EC 1.2.1.11). Catalysed by aspartate-semialdehyde dehydrogenase: asd (D9C22_08960).
3. L-Aspartate 4-semialdehyde <=> L-Homoserine. Reaction R01773 or R01775.
4. L-Homoserine <=> O-Succinyl-L-homoserine. Succinyl-CoA + L-Homoserine <=> CoA + O-Succinyl-L-homoserine (R01777, EC 2.3.1.46). Catalysed by homoserine O-succinyltransferase/O-acetyltransferase: metA (D9C22_11705).
5. O-Succinyl-L-homoserine <=> L-Cystathionine. O-Succinyl-L-homoserine + L-Cysteine <=> L-Cystathionine + Succinate (R03260, EC 2.5.1.48). Catalysed by cystathionine gamma-synthase: D9C22_06340.
6. From the product of step 3: L-Homoserine <=> O-Phospho-L-homoserine. ATP + L-Homoserine <=> ADP + O-Phospho-L-homoserine (R01771, EC 2.7.1.39). Catalysed by homoserine kinase: D9C22_17290.
7. O-Phospho-L-homoserine <=> L-Cystathionine. Reaction R13363.
8. L-Cystathionine <=> L-Homocysteine. L-Cystathionine + H2O <=> L-Homocysteine + Ammonia + Pyruvate (R01286, EC 4.4.1.13). Catalysed by cysteine-S-conjugate beta-lyase: metC (D9C22_06345).
9. L-Homocysteine <=> L-Methionine. Reaction R00946 or R04405.

[Reaction sequence 18]
1. L-Valine <=> 3-Methyl-2-oxobutanoic acid. Reaction R01214 (D9C22_20725), as in step 5 of reaction sequence 2.
2. 3-Methyl-2-oxobutanoic acid <=> 2-Dehydropantoate. 5,10-Methylenetetrahydrofolate + 3-Methyl-2-oxobutanoic acid + H2O <=> Tetrahydrofolate + 2-Dehydropantoate (R01226, EC 2.1.2.11). Catalysed by 3-methyl-2-oxobutanoate hydroxymethyltransferase: panB (D9C22_11995).

This pathway is Metabolic pathways - Bacillus sp. WR11.
KEGG pathway bawr01100
Class: Pathway map
